One subsystem of Shewanella_baltica_S4_bc04_testmultiplegenomes (TheMEMOLab/SalmonMicrobialGenomeAtlas_SMGA), a genome-scale metabolic model of Shewanella baltica: 8 reactions and 7 genes.

- 5-amino-1-(5-phospho-D-ribosyl)imidazole + Water + Nicotinamide adenine dinucleotide -> 4-Amino-2-methyl-5-phosphomethylpyrimidine + 2 Formate + 3 proton + Nicotinamide adenine dinucleotide - reduced in the cytosol. 4-amino-2-methyl-5-phosphomethylpyrimidine synthetase, encoded by Shewanella_baltica_S4_bc04__testmultiplegenomes.RAST.CDS.2774 or Shewanella_baltica_S4_bc04__testmultiplegenomes.RAST.CDS.2773.
- 4-Amino-2-methyl-5-phosphomethylpyrimidine + ATP -> 2-Methyl-4-amino-5-hydroxymethylpyrimidine diphosphate + ADP in the cytosol. phosphomethylpyrimidine kinase (EC 2.7.4.7), encoded by Shewanella_baltica_S4_bc04__testmultiplegenomes.RAST.CDS.2776 or Shewanella_baltica_S4_bc04__testmultiplegenomes.RAST.CDS.2775.
- 2-Methyl-4-amino-5-hydroxymethylpyrimidine diphosphate + 4-Methyl-5-(2-phosphoethyl)-thiazole + proton -> Diphosphate + Thiamin monophosphate in the cytosol. thiamine-phosphate diphosphorylase (EC 2.5.1.3), encoded by Shewanella_baltica_S4_bc04__testmultiplegenomes.RAST.CDS.2775 or Shewanella_baltica_S4_bc04__testmultiplegenomes.RAST.CDS.2776.
- ATP + Thiamin monophosphate -> ADP + Thiamine diphosphate in the cytosol. thiamine-phosphate kinase (EC 2.7.4.16), encoded by Shewanella_baltica_S4_bc04__testmultiplegenomes.RAST.CDS.1563 or Shewanella_baltica_S4_bc04__testmultiplegenomes.RAST.CDS.1564 or Shewanella_baltica_S4_bc04__testmultiplegenomes.RAST.CDS.1562.
- 5-amino-1-(5-phospho-D-ribosyl)imidazole + S-Adenosyl-L-methionine -> 4-Amino-2-methyl-5-phosphomethylpyrimidine + carbon monoxide + 5-Deoxyadenosine + Formate + 2 proton + L-methionine in the cytosol. 4-amino-2-methyl-5-phosphomethylpyrimidine synthetase, encoded by Shewanella_baltica_S4_bc04__testmultiplegenomes.RAST.CDS.2773 or Shewanella_baltica_S4_bc04__testmultiplegenomes.RAST.CDS.2774.
- glyoxylate + Ammonium -> Water + Iminoglycine in the cytosol. RXN-13329.c, no gene assigned.
- 4-Amino-5-hydroxymethyl-2-methylpyrimidine + ATP -> 4-Amino-2-methyl-5-phosphomethylpyrimidine + ADP + proton in the cytosol. hydroxymethylpyrimidine kinase (ATP) (EC 2.7.1.49), encoded by Shewanella_baltica_S4_bc04__testmultiplegenomes.RAST.CDS.2776 or Shewanella_baltica_S4_bc04__testmultiplegenomes.RAST.CDS.2775.
- ATP + Thiamin -> AMP + proton + Thiamine diphosphate in the cytosol. Thiamin Pyrophosphokinase (Ec 2.7.6.2), no gene assigned.

Genes: Shewanella_baltica_S4_bc04__testmultiplegenomes.RAST.CDS.2774, Shewanella_baltica_S4_bc04__testmultiplegenomes.RAST.CDS.2773, Shewanella_baltica_S4_bc04__testmultiplegenomes.RAST.CDS.2776, Shewanella_baltica_S4_bc04__testmultiplegenomes.RAST.CDS.2775, Shewanella_baltica_S4_bc04__testmultiplegenomes.RAST.CDS.1563, Shewanella_baltica_S4_bc04__testmultiplegenomes.RAST.CDS.1564, Shewanella_baltica_S4_bc04__testmultiplegenomes.RAST.CDS.1562

Subsystem: Thiamine metabolism